Citric acid cycle in Bifidobacterium thermophilum RBL67
Subsystem of AGORA 1.03 Bifidobacterium thermophilum RBL67, a genome-scale metabolic model of Bifidobacterium thermophilum RBL67. It holds 17 reactions and 11 genes.

- Citrate <=> Isocitrate in the cytosol. Aconitase (EC 4.2.1.3), encoded by 1254439.12.peg.706.
- cis-Aconitate + Water <=> Isocitrate in the cytosol. aconitase (half-reaction B, Isocitrate hydro-lyase) (EC 4.2.1.3), encoded by g.31452.CDS.476 and g.31452.CDS.476.
- Isocitrate + Nicotinamide adenine dinucleotide phosphate => 2-Oxoglutarate + carbon dioxide + Nicotinamide adenine dinucleotide phosphate - reduced in the cytosol. Isocitrate Dehydrogenase (NADP), encoded by 1254439.12.peg.999.
- Citrate <=> cis-Aconitate + Water in the cytosol. aconitase (half-reaction A, Citrate hydro-lyase) (EC 4.2.1.3), encoded by g.31452.CDS.476 and g.31452.CDS.476.
- Citrate + Coenzyme A + proton <=> Acetyl-CoA + Water + Oxaloacetate in the cytosol. Oxaloacetate synthase, reversible, encoded by 1254439.12.peg.1268.
- (S)-malate(2-) + Nicotinamide adenine dinucleotide <=> proton + Nicotinamide adenine dinucleotide - reduced + Oxaloacetate in the cytosol. Malate Dehydrogenase (EC 1.1.1.299, 1.1.1.37), no gene assigned.
- ITP(3-) + Oxaloacetate => carbon dioxide + IDP(3-) + Phosphoenolpyruvate in the cytosol. ITP oxaloacetate carboxy lyase adding ITP phosphoenolpyruvate forming, irreversible, encoded by g.31452.CDS.1237.
- ATP + Oxaloacetate <=> ADP + carbon dioxide + Phosphoenolpyruvate in the cytosol. phosphoenolpyruvate carboxykinase, no gene assigned.
- Flavin adenine dinucleotide reduced + Ubiquinone-8 <=> Flavin adenine dinucleotide oxidized + Ubiquinol-8 in the cytosol. succinate dehyrdogenase, encoded by g.31452.CDS.807 and g.31452.CDS.686.
- Fumarate + Menaquinol 8 => Menaquinone 8 + Succinate in the cytosol. fumarate reductase, encoded by 1254439.12.peg.775 and 1254439.12.peg.776.
- Menaquinone 8 + Succinate => Fumarate + Menaquinol 8 in the cytosol. succinate dehydrogenase (irreversible) (menaquinone8), encoded by 1254439.12.peg.775 and 1254439.12.peg.776.
- 2-Demethylmenaquinol 8 + Fumarate => 2-Demethylmenaquinone 8 + Succinate in the cytosol. fumarate reductase (EC 1.3.99.1), encoded by 1254439.12.peg.775 and 1254439.12.peg.776.
- Flavin adenine dinucleotide oxidized + Succinate <=> Flavin adenine dinucleotide reduced + Fumarate in the cytosol. succinate dehydrogenase (EC 1.3.5.1), encoded by g.31452.CDS.807 and g.31452.CDS.686 and unknown gene.
- Fumarate + Ubiquinol-8 => Ubiquinone-8 + Succinate in the cytosol. fumarate reductase, no gene assigned.
- Ubiquinone-8 + Succinate => Fumarate + Ubiquinol-8 in the cytosol. succinate dehydrogenase (irreversible), encoded by 1254439.12.peg.775 and 1254439.12.peg.776.
- Fumarate + Water <=> (S)-malate(2-) in the cytosol. Fumarase (EC 4.2.1.2), no gene assigned.
- ATP + Coenzyme A + Succinate <=> ADP + hydrogenphosphate + Succinyl-CoA in the cytosol. succinyl-CoA synthetase (ADP-forming) (EC 6.2.1.5), encoded by 1254439.12.peg.1042 or 1254439.12.peg.1043.